# Pantothenate and CoA biosynthesis - Bacillus velezensis UCMB5113
KEGG pathway bamn00770
Organism: Bacillus velezensis UCMB5113 (Prokaryotes > Bacteria > Bacilli > Bacillus)
Projected from a reference pathway through KEGG orthologs, so not all of it need apply to this organism.
Class: Metabolism > Metabolism of cofactors and vitamins

## Pantothenate biosynthesis, valine/L-aspartate => pantothenate (module M00119, complete in this genome)
Step 1: L-Valine <=> 3-Methyl-2-oxobutanoic acid. L-Valine + 2-Oxoglutarate <=> 3-Methyl-2-oxobutanoic acid + L-Glutamate (R01214, EC 2.6.1.42). Catalysed by branched-chain amino acid aminotransferase: ilvE (BASU_0235), ilvK (BASU_3482).
Step 2: 3-Methyl-2-oxobutanoic acid => 2-Dehydropantoate. 5,10-Methylenetetrahydrofolate + 3-Methyl-2-oxobutanoic acid + H2O <=> Tetrahydrofolate + 2-Dehydropantoate (R01226, EC 2.1.2.11). Catalysed by 3-methyl-2-oxobutanoate hydroxymethyltransferase: panB (BASU_1986).
Step 3: 2-Dehydropantoate <=> (R)-Pantoate. (R)-Pantoate + NADP+ <=> 2-Dehydropantoate + NADPH + H+ (R02472, EC 1.1.1.169). Catalysed by 2-dehydropantoate 2-reductase: panE (BASU_1380), ylbQ (BASU_1453), BASU_2922.
Step 4: New starting compound: L-Aspartate => beta-Alanine. L-Aspartate <=> beta-Alanine + CO2 (R00489, EC 4.1.1.11). Catalysed by aspartate 1-decarboxylase: panD (BASU_1984).
Step 5: (R)-Pantoate + beta-Alanine => Pantothenate. ATP + (R)-Pantoate + beta-Alanine <=> AMP + Diphosphate + Pantothenate (R02473, EC 6.3.2.1). Catalysed by pantoate--beta-alanine ligase: panC (BASU_1985).

## Coenzyme A biosynthesis, pantothenate => CoA (module M00120, complete in this genome)
Step 1: Pantothenate => D-4'-Phosphopantothenate. ATP + Pantothenate <=> ADP + D-4'-Phosphopantothenate (R03018, EC 2.7.1.33). Catalysed by type I pantothenate kinase: coaA (BASU_2115); type III pantothenate kinase: coaX (BASU_0074).
Step 2: D-4'-Phosphopantothenate => (R)-4'-Phosphopantothenoyl-L-cysteine. CTP + D-4'-Phosphopantothenate + L-Cysteine <=> CMP + Diphosphate + (R)-4'-Phosphopantothenoyl-L-cysteine (R04231, EC 6.3.2.5). Catalysed by phosphopantothenoylcysteine decarboxylase / phosphopantothenate---cysteine ligase: coaBC (BASU_1509).
Step 3: (R)-4'-Phosphopantothenoyl-L-cysteine => Pantetheine 4'-phosphate. (R)-4'-Phosphopantothenoyl-L-cysteine <=> Pantetheine 4'-phosphate + CO2 (R03269, EC 4.1.1.36). Catalysed by phosphopantothenoylcysteine decarboxylase / phosphopantothenate---cysteine ligase: coaBC.
Step 4: Pantetheine 4'-phosphate <=> Dephospho-CoA. ATP + Pantetheine 4'-phosphate <=> Diphosphate + Dephospho-CoA (R03035, EC 2.7.7.3). Catalysed by pantetheine-phosphate adenylyltransferase: coaD (BASU_1445).
Step 5: Dephospho-CoA => CoA. ATP + Dephospho-CoA <=> ADP + CoA (R00130, EC 2.7.1.24). Catalysed by dephospho-CoA kinase: coaE (BASU_2553).

## Further reactions
  3-Aminopropanal => beta-Alanine. 3-Aminopropanal + NAD+ + H2O <=> beta-Alanine + NADH + H+ (R00904, EC 1.2.1.3). Catalysed by aldehyde dehydrogenase (NAD+): dhaS (BASU_1856), ywdH (BASU_2608), aldX (BASU_3599).
  CoA + Apo-[acyl-carrier protein] => Acyl-carrier protein + Adenosine 3',5'-bisphosphate. CoA + Apo-[acyl-carrier protein] <=> Adenosine 3',5'-bisphosphate + Acyl-carrier protein (R01625, EC 2.7.8.7, 2.7.8.-). Catalysed by holo-[acyl-carrier protein] synthase: acpS (BASU_0456); 4'-phosphopantetheinyl transferase: Sfp (BASU_0331).
  Pyruvate => (S)-2-Acetolactate. (S)-2-Acetolactate + CO2 <=> 2 Pyruvate (R00226, EC 2.2.1.6). Catalysed by acetolactate synthase I/II/III large subunit: ilvB (BASU_2482), alsS (BASU_3236); acetolactate synthase I/III small subunit: ilvH (BASU_2481).
  (S)-2-Acetolactate => (R)-2,3-Dihydroxy-3-methylbutanoate. (R)-2,3-Dihydroxy-3-methylbutanoate + NADP+ <=> (S)-2-Acetolactate + NADPH + H+ (R04439, EC 1.1.1.86). Catalysed by ketol-acid reductoisomerase: ilvC (BASU_2480).
  (R)-2,3-Dihydroxy-3-methylbutanoate => 3-Methyl-2-oxobutanoic acid. (R)-2,3-Dihydroxy-3-methylbutanoate <=> 3-Methyl-2-oxobutanoic acid + H2O (R04441, EC 4.2.1.9). Catalysed by dihydroxy-acid dehydratase: ilvD (BASU_1932).
  Pantetheine => Pantetheine 4'-phosphate. ATP + Pantetheine <=> ADP + Pantetheine 4'-phosphate (R02971, EC 2.7.1.33). Catalysed by type I pantothenate kinase: coaA; type III pantothenate kinase: coaX.
  N-((R)-Pantothenoyl)-L-cysteine => (R)-4'-Phosphopantothenoyl-L-cysteine. ATP + N-((R)-Pantothenoyl)-L-cysteine <=> ADP + (R)-4'-Phosphopantothenoyl-L-cysteine (R04391, EC 2.7.1.33). Catalysed by type I pantothenate kinase: coaA; type III pantothenate kinase: coaX.

## Compounds on the reference map, across all species
CoA; Pyruvate; L-Aspartate; Adenosine 3',5'-bisphosphate; L-Cysteine; beta-Alanine; Uracil; 3-Methyl-2-oxobutanoic acid; L-Valine; Acyl-carrier protein; 5,6-Dihydrouracil; (R)-Pantoate; Spermine; Pantetheine; Pantothenate; Dephospho-CoA; 2-Dehydropantoate; (R)-4-Dehydropantoate; (R)-3,3-Dimethylmalate; Pantetheine 4'-phosphate; 3-Ureidopropionate; D-4'-Phosphopantothenate; Apo-[acyl-carrier protein]; N-((R)-Pantothenoyl)-L-cysteine; (R)-2,3-Dihydroxy-3-methylbutanoate; (R)-4'-Phosphopantothenoyl-L-cysteine; 3-Aminopropanal; Pantothenol; (S)-2-Acetolactate; (R)-4-Phosphopantoate

## Modules complete in this genome
  Valine/isoleucine biosynthesis, pyruvate => valine / 2-oxobutanoate => isoleucine (M00019)
  Pantothenate biosynthesis, valine/L-aspartate => pantothenate (M00119)
  Coenzyme A biosynthesis, pantothenate => CoA (M00120)

## Related pathways
  Glycolysis / Gluconeogenesis; Pyrimidine metabolism; Alanine, aspartate and glutamate metabolism; Cysteine and methionine metabolism; Arginine and proline metabolism; beta-Alanine metabolism; Propanoate metabolism
